One subsystem of 16bestgem Phytophthora infestans, a genome-scale metabolic model of Phytophthora infestans: 4 reactions and 15 genes.

reaction | equation | compartment | EC | gene rule | PMID
RXN-16094 | malonyl-CoA + linoleoyl-CoA + H+ → (11Z,14Z)-3-oxoicosadienoyl-CoA + CO2 + CoA | cytosol | - | (PITG_01411T0) or (PITG_06910T0) or (PITG_16761T0 and PITG_16760T0 and PITG_13178T0 and PITG_13177T0) or (PITG_01358T0) or (PITG_16761T0 and PITG_16760T0 and PITG_13177T0) or (PITG_13178T0) | -
RXN-16095 | (11Z,14Z)-3-oxoicosadienoyl-CoA + NADPH + H+ → (3R,11Z,14Z)-3-hydroxyicosadienoyl-CoA + NADP+ | cytosol | - | (PITG_02348T0) or (PITG_00127T0) or (PITG_02348T0 and PITG_02369T0) | -
RXN-16096 | (3R,11Z,14Z)-3-hydroxyicosadienoyl-CoA → (2E,11Z,14Z)-icosatrienoyl-CoA + H2O | cytosol | - | PITG_14831T0 | -
RXN-16097 | (2E,11Z,14Z)-icosatrienoyl-CoA + NADPH + H+ → (11Z,14Z)-icosadienoyl-CoA + NADP+ | cytosol | - | (PITG_04333T0) or (PITG_07839T0) or (PITG_04335T0) or (PITG_18475T0) | -

Subsystem: arachidonate biosynthesis IV (8-detaturase, lower eukaryotes)